2-acetamido-4-amino-2,4,6-trideoxy-alpha-D-galactosyl-diphospho-ditrans,octacis-undecaprenol biosynthesis in an organism or community that the file does not name
Subsystem of Generated by homology with MetaCyc database (JunGeng/Microbiota-D3), a genome-scale metabolic model of an organism or community that the file does not name. It holds 3 reactions and 3 genes.

reaction | equation | compartment | EC | gene rule | PMID
RXN-15377: UDP-acetamido-4-amino-6-deoxygalactopyranose transferase;undecaprenyl-phosphate 2-acetamido-4-amino-2,4,6-trideoxy-alpha-D-galactose phosphotransferase | UDP-2-acetamido-4-amino-2,4,6-trideoxy-alpha-D-galactose + di-trans,octa-cis-undecaprenyl phosphate → 2-acetamido-4-amino-2,4,6-trideoxy-alpha-D-galactosyl-diphospho-ditrans,octacis-undecaprenol + UMP | system | - | WP_012743435.1 | 23458065
RXN-15376: UDP-acetamido-4-amino-6-deoxygalactopyranose transaminase;UDP-2-acetamido-2,6-dideoxy-alpha-D-xylo-hex-4-ulose aminotransferase | 2-oxoglutarate + UDP-2-acetamido-4-amino-2,4,6-trideoxy-alpha-D-galactose ⇌ UDP-2-acetamido-2,6-dideoxy-alpha-D-xylo-hex-4-ulose + L-glutamate | system | 2.6.1.92 | WP_041254180.1 | 23458065
RXN-13252: UDP-N-acetylglucosamine 4,6-dehydratase (configuration-retaining);UDP-N-acetylglucosamine C-6 dehydratase | UDP-N-acetyl-alpha-D-glucosamine → UDP-2-acetamido-2,6-dideoxy-alpha-D-xylo-hex-4-ulose + H2O | system | 4.2.1.135 | WP_041254634.1 | 6286454, 16286454, 21506607